miBC2022_Adlercreutzia_agrestimuris_DSM109821-draft (thh32/MiMiC2): dTDP-N-acetylviosamine biosynthesis
Organism: an organism or community that the file does not name
5 reactions and 3 genes.

1. dTTP:alpha-D-glucose-1-phosphate thymidylyltransferase (rxn01675_c0), EC 2.7.7.24
   Glucose-1-phosphate + TTP <=> PPi + dTDPglucose  (cytosol)
   Genes: NODE_2_length_567955_cov_523.335866_250201_251061
   KEGG R02328; MetaNetX MNXR99846

2. dTDPglucose 4,6-hydro-lyase (rxn01997_c0), EC 4.2.1.46
   dTDPglucose => H2O + dTDP-4-oxo-6-deoxy-D-glucose  (cytosol)
   Genes: NODE_2_length_567955_cov_523.335866_251146_252171
   KEGG R06513; MetaNetX MNXR104761

3. dTDP-4-acetamido-4,6-dideoxy-D-glucose:2-oxoglutarate aminotransferase (rxn01998_c0), EC 2.6.1.33
   H+ + 2-Oxoglutarate + CoA + dTDP-4-acetamido-4,6-dideoxy-D-glucose <=> L-Glutamate + Acetyl-CoA + dTDP-4-oxo-6-deoxy-D-glucose  (cytosol)
   Genes: NODE_2_length_567955_cov_523.335866_246646_247731
   KEGG R02772; MetaNetX MNXR107717

4. dTDP-4-amino-4,6-dideoxy-D-glucose:2-oxoglutarate aminotransferase (rxn01999_c0), EC 2.6.1.33
   2-Oxoglutarate + dTDP-4-amino-4,6-dideoxy-D-glucose <=> L-Glutamate + dTDP-4-oxo-6-deoxy-D-glucose  (cytosol)
   Genes: NODE_2_length_567955_cov_523.335866_246646_247731
   KEGG R02773; MetaNetX MNXR107718

5. dTDP-4-amino-4,6-dideoxy-D-galactose:2-oxoglutarate aminotransferase (rxn03066_c0), EC 2.6.1.33
   2-Oxoglutarate + dTDP-4-amino-4,6-dideoxy-D-galactose <=> L-Glutamate + dTDP-4-oxo-6-deoxy-D-glucose  (cytosol)
   Genes: NODE_2_length_567955_cov_523.335866_246646_247731
   KEGG R04438; MetaNetX MNXR104758